Cardiolipin Biosynthesis CL(13:0/16:0/18:0/24:0) (SMP0621949)

Organism: Rattus norvegicus
Category: Metabolite Pathway / Metabolic
Propagated by homology from SMP0195028

Description
Cardiolipin (CL) is an important component of the inner mitochondrial membrane where it constitutes about 20% of the total lipid composition. It is essential for the optimal function of numerous enzymes that are involved in mitochondrial energy metabolism (Wikipedia). Cardiolipin biosynthesis occurs mainly in the mitochondria, but there also exists an alternative synthesis route for CDP-diacylglycerol that takes place in the endoplasmic reticulum. This second route may supplement this pathway. All membrane-localized enzymes are coloured dark green in the image. First, dihydroxyacetone phosphate (or glycerone phosphate) from glycolysis is used by the cytosolic enzyme glycerol-3-phosphate dehydrogenase [NAD(+)] to synthesize sn-glycerol 3-phosphate. Second, the mitochondrial outer membrane enzyme glycerol-3-phosphate acyltransferase esterifies an acyl-group to the sn-1 position of sn-glycerol 3-phosphate to form 1-acyl-sn-glycerol 3-phosphate (lysophosphatidic acid or LPA). Third, the enzyme 1-acyl-sn-glycerol-3-phosphate acyltransferase converts LPA into phosphatidic acid (PA or 1,2-diacyl-sn-glycerol 3-phosphate) by esterifying an acyl-group to the sn-2 position of the glycerol backbone. PA is then transferred to the inner mitochondrial membrane to continue cardiolipin synthesis. Fourth, magnesium-dependent phosphatidate cytidylyltransferase catalyzes the conversion of PA into CDP-diacylglycerol. Fifth, CDP-diacylglycerol--glycerol-3-phosphate 3-phosphatidyltransferase synthesizes phosphatidylglycerophosphate (PGP). Sixth, phosphatidylglycerophosphatase and protein-tyrosine phosphatase dephosphorylates PGP to form phosphatidylglycerol (PG). Last, cardiolipin synthase catalyzes the synthesis of cardiolipin by transferring a phosphatidyl group from a second CDP-diacylglycerol to PG. It requires a divalent metal cation cofactor.

References
PMID 15057822, PMID 22673903, PMID 15489334, PMID 15632090